# Lysine degradation - Lysinibacillus sp. YS11
KEGG pathway lys00310
Organism: Lysinibacillus sp. YS11 (Prokaryotes > Bacteria > Bacilli > Lysinibacillus)
Genes are placed on KEGG's reference pathway by orthology. The organism may not use every step.
Class: Metabolism > Amino acid metabolism

Reactions:
(S)-3-Hydroxybutanoyl-CoA <=> Acetoacetyl-CoA. (S)-3-Hydroxybutanoyl-CoA + NAD+ <=> Acetoacetyl-CoA + NADH + H+ (R01975, EC 1.1.1.35). Catalysed by 3-hydroxyacyl-CoA dehydrogenase: LBYS11_18480.
Acetoacetyl-CoA => Acetyl-CoA. 2 Acetyl-CoA <=> CoA + Acetoacetyl-CoA (R00238, EC 2.3.1.9). Catalysed by acetyl-CoA C-acetyltransferase: LBYS11_05880, LBYS11_02680.
L-Lysine <=> D-Lysine (R00460, EC 5.1.1.10). Catalysed by amino-acid racemase: LBYS11_08225.
[Dihydrolipoyllysine-residue succinyltransferase] S-glutaryldihydrolipoyllysine => Glutaryl-CoA. Glutaryl-CoA + Enzyme N6-(dihydrolipoyl)lysine <=> CoA + [Dihydrolipoyllysine-residue succinyltransferase] S-glutaryldihydrolipoyllysine (R02571, EC 2.3.1.61). Catalysed by 2-oxoglutarate dehydrogenase E2 component (dihydrolipoamide succinyltransferase): LBYS11_10825.
Enzyme N6-(dihydrolipoyl)lysine => Enzyme N6-(lipoyl)lysine. Enzyme N6-(dihydrolipoyl)lysine + NAD+ <=> Enzyme N6-(lipoyl)lysine + NADH + H+ (R07618, EC 1.8.1.4). Catalysed by dihydrolipoyl dehydrogenase: lpdA (LBYS11_03710), lpdA (LBYS11_04115), lpdA (LBYS11_14130).
D-Lysine <=> 6-Amino-2-oxohexanoate. D-Lysine + 2-Oxo acid <=> 6-Amino-2-oxohexanoate + D-Amino acid (R02851, EC 2.6.1.21). Catalysed by D-alanine transaminase: dat (LBYS11_17305).
4-Trimethylammoniobutanal => 4-Trimethylammoniobutanoate. 4-Trimethylammoniobutanal + NAD+ + H2O <=> 4-Trimethylammoniobutanoate + NADH + H+ (R03283, EC 1.2.1.3). Catalysed by aldehyde dehydrogenase (NAD+): LBYS11_07925, LBYS11_03720.
